One subsystem of Path2Models BMID000000141433, a genome-scale metabolic model of Streptococcus suis (strain BM407): 5 reactions and 8 genes.
The model assigns no subsystems; reactions are grouped by the KEGG pathway of their KEGG reaction, so a group may be only a fragment of its pathway. Arrows are two-way because the pipeline did not curate directions.

1. R03898, EC 4.2.1.35
   H2O + citraconate(2-) <-> D-erythro-3-methylmalate(2-)  (intracellular)
   Genes: leuD

2. (2R,3S)-3-methylmalate:NAD+ oxidoreductase, EC 1.1.1.85, 1.1.1.n5
   NADH(2-) + CO(2) + 2-oxobutanoate <-> D-erythro-3-methylmalate(2-) + NAD(+)  (intracellular)
   Genes: leuB

3. (R)-2-Methylmalate hydro-lyase, EC 4.2.1.35
   H2O + citraconate(2-) <-> D-citramalate(2-)  (intracellular)
   Genes: leuD

4. pyruvate:pyruvate acetaldehydetransferase (decarboxylating), EC 2.2.1.6, 4.1.3.18
   H(+) + 2 pyruvate <-> CO(2) + 2-acetyllactate  (intracellular)
   Genes: ilvN or SSUBM407_RS09055 or MetaCyc_GJD0_1833_MONOMER or MetaCyc_GJD0_1834_MONOMER

5. 2-Acetolactate carboxy-lyase, EC 4.1.1.5
   H(+) + 2-acetyllactate <-> CO(2) + (R)-acetoin  (intracellular)
   Genes: budA or MetaCyc_GJD0_1466_MONOMER

Genes: leuD, leuB, ilvN, SSUBM407_RS09055, MetaCyc_GJD0_1833_MONOMER, MetaCyc_GJD0_1834_MONOMER, budA, MetaCyc_GJD0_1466_MONOMER

Subsystem: C5-Branched dibasic acid metabolism